One subsystem of iEC1356_Bl21DE3 with protein synthesis (Gotsmy/FBA-Hyb), a genome-scale metabolic model of an organism or community that the file does not name: 28 reactions and 19 genes.
The model file names no subsystems; reactions are grouped by the subsystem or pathway that their identifiers have in BiGG, VMH, KEGG or MetaCyc, so a group may be only a fragment of its pathway.

reaction | equation | compartment | EC | gene rule | PMID
Adenylate kinase | AMP + ATP => 2 ADP | cytosol | 2.7.4.3 | ECD_RS02225 | -
Cytidylate kinase (CMP) | ATP + CMP => ADP + CDP | cytosol | 2.7.4.25, 2.7.4.14 | ECD_RS04855 | -
Nucleoside-diphosphate kinase (ATP:CDP) | ATP + CDP => ADP + CTP | cytosol | 2.7.4.6 | ECD_RS12525 or ECD_RS02225 | -
Ribonucleoside-triphosphate reductase (CTP) (flavodoxin) | CTP + Flavodoxin (reduced) - obsolete => DCTP + Flavodoxin (oxidized) - obsolete + H2O | cytosol | - | (ECD_RS14260 and ECD_RS21620) or (ECD_RS03290 and ECD_RS19970 and ECD_RS21620 and ECD_RS21615) or (ECD_RS03290 and ECD_RS21620) or (ECD_RS14260 and ECD_RS19970 and ECD_RS21620 and ECD_RS21615) | -
Ribonucleoside-triphosphate reductase (CTP) (flavodoxin) | CTP + 2 Flavodoxin reduced + 2 H+ => DCTP + 2 Flavodoxin semi oxidized + H2O | cytosol | - | (ECD_RS03290 and ECD_RS19970 and ECD_RS21620 and ECD_RS21615) or (ECD_RS14260 and ECD_RS19970 and ECD_RS21620 and ECD_RS21615) or (ECD_RS03290 and ECD_RS21620) or (ECD_RS14260 and ECD_RS21620) | -
Ribonucleoside-diphosphate reductase (CDP) | CDP + Reduced thioredoxin => DCDP + H2O + Oxidized thioredoxin | cytosol | 1.17.4.1 | (ECD_RS11210 and ECD_RS11215 and ECD_RS19125) or (ECD_RS11210 and ECD_RS11215 and ECD_RS12890) | -
Nucleoside-diphosphate kinase (ATP:dCDP) | ATP + DCDP => ADP + DCTP | cytosol | 2.7.4.6 | ECD_RS02225 or ECD_RS12525 | -
Guanylate kinase (GMP:ATP) | ATP + GMP => ADP + GDP | cytosol | 2.7.4.8 | ECD_RS18315 | -
Nicotinate-nucleotide adenylyltransferase | ATP + H+ + Nicotinate D-ribonucleotide => Deamino-NAD+ + Diphosphate | cytosol | 2.7.7.18, 2.7.7.1 | ECD_RS03075 | -
Nucleoside-diphosphate kinase (ATP:GDP) | ATP + GDP => ADP + GTP | cytosol | 2.7.4.6 | ECD_RS02225 or ECD_RS12525 | -
Nucleoside-diphosphate kinase (ATP:UDP) | ATP + UDP => ADP + UTP | cytosol | 2.7.4.6 | ECD_RS02225 or ECD_RS12525 | -
Ribonucleoside-triphosphate reductase (UTP) (flavodoxin) | 2 Flavodoxin reduced + 2 H+ + UTP => DUTP + 2 Flavodoxin semi oxidized + H2O | cytosol | - | (ECD_RS03290 and ECD_RS19970 and ECD_RS21620 and ECD_RS21615) or (ECD_RS14260 and ECD_RS19970 and ECD_RS21620 and ECD_RS21615) or (ECD_RS03290 and ECD_RS21620) or (ECD_RS14260 and ECD_RS21620) | -
DUTP diphosphatase | DUTP + H2O => DUMP + H+ + Diphosphate | cytosol | 3.6.1.-, 3.6.1.23, 3.6.1.9 | ECD_RS18275 or ECD_RS11295 | -
Thymidylate synthase | DUMP + 5,10-Methylenetetrahydrofolate => 7,8-Dihydrofolate + DTMP | cytosol | 2.1.1.45 | ECD_RS13960 | -
DTMP kinase | ATP + DTMP => ADP + DTDP | cytosol | 2.7.4.13, 2.7.4.12, 2.7.4.9 | ECD_RS05830 | -
Nucleoside-diphosphate kinase (ATP:dTDP) | ATP + DTDP => ADP + DTTP | cytosol | 2.7.4.6 | ECD_RS02225 or ECD_RS12525 | -
Ribonucleoside-triphosphate reductase (UTP) (flavodoxin) | Flavodoxin (reduced) - obsolete + UTP => DUTP + Flavodoxin (oxidized) - obsolete + H2O | cytosol | - | (ECD_RS03290 and ECD_RS19970 and ECD_RS21620 and ECD_RS21615) or (ECD_RS14260 and ECD_RS21620) or (ECD_RS03290 and ECD_RS21620) or (ECD_RS14260 and ECD_RS19970 and ECD_RS21620 and ECD_RS21615) | -
Ribonucleoside-diphosphate reductase (GDP) | GDP + Reduced thioredoxin => DGDP + H2O + Oxidized thioredoxin | cytosol | 1.17.4.1 | (ECD_RS11210 and ECD_RS11215 and ECD_RS19125) or (ECD_RS11210 and ECD_RS11215 and ECD_RS12890) | -
Nucleoside-diphosphate kinase (ATP:dGDP) | ATP + DGDP => ADP + DGTP | cytosol | 2.7.4.6 | ECD_RS02225 or ECD_RS12525 | -
Ribonucleoside-triphosphate reductase (ATP) (flavodoxin) | ATP + 2 Flavodoxin reduced + 2 H+ => DATP + 2 Flavodoxin semi oxidized + H2O | cytosol | - | (ECD_RS03290 and ECD_RS19970 and ECD_RS21620 and ECD_RS21615) or (ECD_RS14260 and ECD_RS19970 and ECD_RS21620 and ECD_RS21615) or (ECD_RS03290 and ECD_RS21620) or (ECD_RS14260 and ECD_RS21620) | -
Ribonucleoside-diphosphate reductase (UDP) | Reduced thioredoxin + UDP => DUDP + H2O + Oxidized thioredoxin | cytosol | 1.17.4.1 | (ECD_RS11210 and ECD_RS11215 and ECD_RS19125) or (ECD_RS11210 and ECD_RS11215 and ECD_RS12890) | -
Nucleoside-diphosphate kinase (ATP:dUDP) | ATP + DUDP => ADP + DUTP | cytosol | 2.7.4.6 | ECD_RS12525 or ECD_RS02225 | -
Ribonucleoside-triphosphate reductase (GTP) (flavodoxin) | 2 Flavodoxin reduced + GTP + 2 H+ => DGTP + 2 Flavodoxin semi oxidized + H2O | cytosol | - | (ECD_RS03290 and ECD_RS19970 and ECD_RS21620 and ECD_RS21615) or (ECD_RS14260 and ECD_RS19970 and ECD_RS21620 and ECD_RS21615) or (ECD_RS03290 and ECD_RS21620) or (ECD_RS14260 and ECD_RS21620) | -
UMP kinase | ATP + UMP => ADP + UDP | cytosol | 2.7.4.4, 2.7.4.22, 2.7.4.14 | ECD_RS04855 or ECD_RS00880 | -
Ribonucleoside-triphosphate reductase (ATP) (flavodoxin) | ATP + Flavodoxin (reduced) - obsolete => DATP + Flavodoxin (oxidized) - obsolete + H2O | cytosol | - | (ECD_RS14260 and ECD_RS19970 and ECD_RS21620 and ECD_RS21615) or (ECD_RS14260 and ECD_RS21620) or (ECD_RS03290 and ECD_RS21620) or (ECD_RS03290 and ECD_RS19970 and ECD_RS21620 and ECD_RS21615) | -
Ribonucleoside-triphosphate reductase (GTP) (flavodoxin) | Flavodoxin (reduced) - obsolete + GTP => DGTP + Flavodoxin (oxidized) - obsolete + H2O | cytosol | - | (ECD_RS03290 and ECD_RS21620) or (ECD_RS14260 and ECD_RS21620) or (ECD_RS14260 and ECD_RS19970 and ECD_RS21620 and ECD_RS21615) or (ECD_RS03290 and ECD_RS19970 and ECD_RS21620 and ECD_RS21615) | -
Purine-nucleoside phosphorylase (Adenosine) | Adenine + Alpha-D-Ribose 1-phosphate => Adenosine + Phosphate | cytosol | 2.4.2.1 | - | -
Adenosine kinase | Adenosine + ATP => ADP + AMP + H+ | cytosol | 2.7.1.74, 2.7.1.20 | ECD_RS02225 | -

Subsystem: Nucleotide Salvage Pathway